One subsystem of AGORA2 Prevotella melaninogenica ATCC 25845, a genome-scale metabolic model of Prevotella melaninogenica ATCC 25845, version 2.01: 10 reactions and 11 genes.
Reactions are grouped by the subsystem they have in other AGORA2 strains.

1. 3-deoxy-D-arabino-heptulosonate 7-phosphate synthetase, EC 4.1.2.15
   D-Erythrose 4-phosphate + Water + Phosphoenolpyruvate => 2-Dehydro-3-deoxy-D-arabino-heptonate 7-phosphate + hydrogenphosphate  (cytoplasm)
   Genes: unknown gene and g.2241.peg.1073 and unknown gene

2. 3-dehydroquinate synthase, EC 4.2.3.4
   2-Dehydro-3-deoxy-D-arabino-heptonate 7-phosphate => 3-Dehydroquinate + hydrogenphosphate  (cytoplasm)
   Genes: g.2241.peg.1496

3. 3-dehydroquinate dehydratase, irreversible, EC 4.2.1.10
   3-Dehydroquinate => 3-Dehydroshikimate + Water  (cytoplasm)
   Genes: g.2241.peg.798

4. shikimate dehydrogenase, EC 1.1.1.25
   3-Dehydroshikimate + proton + Nicotinamide adenine dinucleotide phosphate - reduced <=> Nicotinamide adenine dinucleotide phosphate + Shikimate  (cytoplasm)
   Genes: g.2241.peg.182

5. shikimate kinase, EC 2.7.1.71
   ATP + Shikimate => ADP + proton + Shikimate 5-phosphate  (cytoplasm)
   Genes: 553174.6.138_1.peg

6. 3-phosphoshikimate 1-carboxyvinyltransferase, EC 2.5.1.19
   Phosphoenolpyruvate + Shikimate 5-phosphate <=> 5-O-(1-Carboxyvinyl)-3-phosphoshikimate + hydrogenphosphate  (cytoplasm)
   Genes: 553174.6.453_6.peg

7. chorismate synthase, EC 4.2.3.5
   5-O-(1-Carboxyvinyl)-3-phosphoshikimate => chorismate + hydrogenphosphate  (cytoplasm)
   Genes: 553174.6.518_9.peg

8. chorismate mutase, EC 5.4.99.5
   chorismate => Prephenate  (cytoplasm)
   Genes: 553174.6.511.peg

9. L-arogenate:2-oxoglutarate aminotransferase, EC 2.6.1.57
   L-Arogenate + Oxaloacetate <=> L-aspartate + Prephenate  (cytoplasm)
   Genes: 553174.6.1772_20.peg or 553174.6.1775_21.peg or 553174.6.402_21.peg

10. Phenylalanine Transaminase, EC 2.6.1.1, 2.6.1.42, 2.6.1.5, 2.6.1.57, 2.6.1.58, 2.6.1.9
   2-Oxoglutarate + L-phenylalanine <=> L-glutamate + keto-phenylpyruvate  (cytoplasm)
   Genes: 553174.6.1772_20.peg or 553174.6.1775_21.peg or 553174.6.402_21.peg

Genes: 553174.6.511.peg, 553174.6.518_9.peg, g.2241.peg.1073, g.2241.peg.1496, g.2241.peg.798, 553174.6.1772_20.peg, 553174.6.1775_21.peg, 553174.6.402_21.peg, 553174.6.453_6.peg, g.2241.peg.182, 553174.6.138_1.peg

Subsystem: Phenylalanine metabolism